2585118.3 (emmamglass/ProbioticsAndWomensHealth): Butanoate metabolism
Organism: Alistipes communis
4 reactions and 4 genes.
The model file names no subsystems; reactions are grouped by the subsystem or pathway that their identifiers have in BiGG, VMH, KEGG or MetaCyc, so a group may be only a fragment of its pathway.
Identifiers like osp:Odosp_0640 are KEGG genes, often of other species, which seem to stand in for this genome's matching genes.

1. Butanoyl-Coa:Phosphate Butanoyltransferase (rxn00871_c), EC 2.3.1.19
   Butyryl-CoA + Phosphate <-> Butanoylphosphate + CoA  (cytosol)
   Genes: osp:Odosp_0640

2. Atp:Butanoate 1-Phosphotransferase (rxn01236_c), EC 2.7.2.7
   Butyrate + ATP <-> ADP + Butanoylphosphate  (cytosol)
   Genes: acou:A5CBH24_02220

3. (E)-Glutaconate CoA-transferase (rxn15439_c), EC 2.8.3.12
   (S)-2-Hydroxyglutarate + Acetyl-CoA <-> 2-Hydroxyglutaryl-CoA + Acetate  (cytosol)
   Genes: acou:A5CBH24_21700

4. RXN-8889 (rxn25216_c), EC 2.8.3.-
   4-Hydroxybutanoate + Acetyl-CoA <-> 4-Hydroxybutyryl-CoA + Acetate  (cytosol)
   Genes: tfr:BR63_10070